Biosynthesis of cofactors - Acidiphilium cryptum
KEGG pathway acr01240
Organism: Acidiphilium cryptum (Prokaryotes > Bacteria > Alphaproteobacteria > Acidiphilium)
Derived from the reference map by orthology, which does not show that the pathway is active here.
Class: Pathway map

Pyrimidine ribonucleotide biosynthesis, UMP => UDP/UTP,CDP/CTP (module M00052, complete in this genome)
Step 1: UMP <=> UDP. ATP + UMP <=> ADP + UDP (R00158, EC 2.7.4.22). Catalysed by uridylate kinase: Acry_2553.
Step 2: UDP <=> UTP. ATP + UDP <=> ADP + UTP (R00156, EC 2.7.4.6). Catalysed by nucleoside-diphosphate kinase: Acry_1311.
Step 3: UTP => CTP. ATP + UTP + Ammonia <=> ADP + Orthophosphate + CTP (R00571, EC 6.3.4.2). Catalysed by CTP synthase: Acry_1238. Alternatively: ATP + UTP + L-Glutamine + H2O <=> ADP + Orthophosphate + CTP + L-Glutamate (R00573, EC 6.3.4.2). Catalysed by CTP synthase: Acry_1238.
Step 4: CTP <=> CDP. ATP + CDP <=> ADP + CTP (R00570, EC 2.7.4.6). Catalysed by nucleoside-diphosphate kinase: Acry_1311.

Coenzyme A biosynthesis, pantothenate => CoA (module M00120, complete in this genome)
Step 1: Pantothenate => D-4'-Phosphopantothenate. ATP + Pantothenate <=> ADP + D-4'-Phosphopantothenate (R03018, EC 2.7.1.33). Catalysed by type III pantothenate kinase: Acry_0936.
Step 2: D-4'-Phosphopantothenate => (R)-4'-Phosphopantothenoyl-L-cysteine. CTP + D-4'-Phosphopantothenate + L-Cysteine <=> CMP + Diphosphate + (R)-4'-Phosphopantothenoyl-L-cysteine (R04231, EC 6.3.2.5). Catalysed by phosphopantothenoylcysteine decarboxylase / phosphopantothenate---cysteine ligase: Acry_1725.
Step 3: (R)-4'-Phosphopantothenoyl-L-cysteine => Pantetheine 4'-phosphate. (R)-4'-Phosphopantothenoyl-L-cysteine <=> Pantetheine 4'-phosphate + CO2 (R03269, EC 4.1.1.36). Catalysed by phosphopantothenoylcysteine decarboxylase / phosphopantothenate---cysteine ligase: Acry_1725.
Step 4: Pantetheine 4'-phosphate => Dephospho-CoA. ATP + Pantetheine 4'-phosphate <=> Diphosphate + Dephospho-CoA (R03035, EC 2.7.7.3). Catalysed by pantetheine-phosphate adenylyltransferase: Acry_1178.
Step 5: Dephospho-CoA => CoA. ATP + Dephospho-CoA <=> ADP + CoA (R00130, EC 2.7.1.24). Catalysed by dephospho-CoA kinase: Acry_2760.

Biotin biosynthesis, pimeloyl-ACP/CoA => biotin (module M00123, complete in this genome)
Step 1: Pimeloyl-[acyl-carrier protein] => 8-Amino-7-oxononanoate. Pimeloyl-[acyl-carrier protein] + L-Alanine <=> 8-Amino-7-oxononanoate + Acyl-carrier protein + CO2 (R10124, EC 2.3.1.47). Catalysed by 8-amino-7-oxononanoate synthase: Acry_1868.
Step 2: New starting compound: Pimeloyl-CoA => 8-Amino-7-oxononanoate. Pimeloyl-CoA + L-Alanine <=> 8-Amino-7-oxononanoate + CoA + CO2 (R03210, EC 2.3.1.47). Catalysed by 8-amino-7-oxononanoate synthase: Acry_1868.
Step 3: 8-Amino-7-oxononanoate => 7,8-Diaminononanoate. S-Adenosyl-L-methionine + 8-Amino-7-oxononanoate <=> S-Adenosyl-4-methylthio-2-oxobutanoate + 7,8-Diaminononanoate (R03231, EC 2.6.1.62). Catalysed by adenosylmethionine---8-amino-7-oxononanoate aminotransferase: Acry_1870.
Step 4: 7,8-Diaminononanoate => Dethiobiotin. ATP + 7,8-Diaminononanoate + CO2 <=> ADP + Orthophosphate + Dethiobiotin (R03182, EC 6.3.3.3). Catalysed by dethiobiotin synthetase: Acry_1867.
Step 5: Dethiobiotin => Biotin. Dethiobiotin + Sulfur donor + 2 S-Adenosyl-L-methionine + 2 e- + 2 H+ <=> Biotin + 2 L-Methionine + 2 5'-Deoxyadenosine (R01078, EC 2.8.1.6). Catalysed by biotin synthase: Acry_1869.

Molybdenum cofactor biosynthesis, GTP => molybdenum cofactor (module M00880, complete in this genome)
Step 1: GTP => (8S)-3',8-Cyclo-7,8-dihydroguanosine 5'-triphosphate. GTP + S-Adenosyl-L-methionine + Reduced acceptor <=> (8S)-3',8-Cyclo-7,8-dihydroguanosine 5'-triphosphate + 5'-Deoxyadenosine + L-Methionine + Acceptor (R09394, EC 4.1.99.22). Catalysed by GTP 3',8-cyclase: Acry_1605.
Step 2: (8S)-3',8-Cyclo-7,8-dihydroguanosine 5'-triphosphate => Precursor Z. (8S)-3',8-Cyclo-7,8-dihydroguanosine 5'-triphosphate + H2O <=> Precursor Z + Diphosphate (R11372, EC 4.6.1.17). Catalysed by cyclic pyranopterin monophosphate synthase: Acry_1231.
Step 3: Precursor Z => Molybdopterin. Precursor Z + 2 Thiocarboxy-[sulfur-carrier protein] <=> Molybdopterin + 2 Sulfur-carrier protein (R09395, EC 2.8.1.12). Catalysed by molybdopterin synthase catalytic subunit: Acry_1829.
Step 4: Molybdopterin => Adenylated molybdopterin. ATP + Molybdopterin <=> Diphosphate + Adenylated molybdopterin (R09726, EC 2.7.7.75). Catalysed by molybdopterin adenylyltransferase: Acry_2805.
Step 5: Adenylated molybdopterin => Molybdoenzyme molybdenum cofactor. Adenylated molybdopterin + Molybdate <=> Molybdoenzyme molybdenum cofactor + AMP + H2O (R09735, EC 2.10.1.1). Catalysed by molybdopterin molybdotransferase: Acry_1230.

Adenine ribonucleotide biosynthesis, IMP => ADP,ATP (module M00049, complete in this genome)
Step 1: IMP => N6-(1,2-Dicarboxyethyl)-AMP. GTP + IMP + L-Aspartate <=> GDP + Orthophosphate + N6-(1,2-Dicarboxyethyl)-AMP (R01135, EC 6.3.4.4). Catalysed by adenylosuccinate synthase: Acry_2784.
Step 2: N6-(1,2-Dicarboxyethyl)-AMP => AMP. N6-(1,2-Dicarboxyethyl)-AMP <=> Fumarate + AMP (R01083, EC 4.3.2.2). Catalysed by adenylosuccinate lyase: Acry_3019.
Step 3: AMP => ADP. ATP + AMP <=> 2 ADP (R00127, EC 2.7.4.3). Catalysed by adenylate kinase: Acry_1925.
Step 4: ADP => ATP. ATP + NDP <=> ADP + Nucleoside triphosphate (R00331, EC 2.7.4.6). Catalysed by nucleoside-diphosphate kinase: Acry_1311.

C1-unit interconversion, prokaryotes (module M00140, complete in this genome)
Step 1: Tetrahydrofolate => 5,10-Methylenetetrahydrofolate. 5,10-Methylenetetrahydrofolate + Glycine + H2O <=> Tetrahydrofolate + L-Serine (R00945, EC 2.1.2.1). Catalysed by glycine hydroxymethyltransferase: Acry_2123.
Step 2: 5,10-Methylenetetrahydrofolate <=> 5,10-Methenyltetrahydrofolate. 5,10-Methylenetetrahydrofolate + NADP+ <=> 5,10-Methenyltetrahydrofolate + NADPH (R01220, EC 1.5.1.5). Catalysed by methylenetetrahydrofolate dehydrogenase (NADP+) / methenyltetrahydrofolate cyclohydrolase: Acry_2656.
Step 3: 5,10-Methenyltetrahydrofolate <=> 10-Formyltetrahydrofolate. 5,10-Methenyltetrahydrofolate + H2O <=> 10-Formyltetrahydrofolate + H+ (R01655, EC 3.5.4.9). Catalysed by methylenetetrahydrofolate dehydrogenase (NADP+) / methenyltetrahydrofolate cyclohydrolase: Acry_2656.
Step 4: 10-Formyltetrahydrofolate => Tetrahydrofolate. Tetrahydrofolate + Formate + ATP <=> ADP + Orthophosphate + 10-Formyltetrahydrofolate (R00943, EC 6.3.4.3). Catalysed by formate--tetrahydrofolate ligase: Acry_2767.

Lipoic acid biosynthesis, plants and bacteria, octanoyl-ACP => dihydrolipoyl-E2/H (module M00881, complete in this genome)
Step 1: Octanoyl-[acp] => [Lipoyl-carrier protein E2]-N6-octanoyl-L-lysine. Octanoyl-[acp] + Lipoyl-carrier protein E2 <=> [Lipoyl-carrier protein E2]-N6-octanoyl-L-lysine + Acyl-carrier protein (R12427, EC 2.3.1.181). Catalysed by lipoyl(octanoyl) transferase: Acry_2290.
Step 2: [Lipoyl-carrier protein E2]-N6-octanoyl-L-lysine => Enzyme N6-(dihydrolipoyl)lysine. [Lipoyl-carrier protein E2]-N6-octanoyl-L-lysine + [Fe-S] cluster scaffold protein carrying a [4Fe-4S]2+ cluster + 2 S-Adenosyl-L-methionine + 2 Reduced [2Fe-2S] ferredoxin + 8 H+ <=> Enzyme N6-(dihydrolipoyl)lysine + [Fe-S] cluster scaffold protein + 2 Hydrogen sulfide + 4 Fe2+ + 2 L-Methionine + 2 5'-Deoxyadenosine + 2 Oxidized [2Fe-2S] ferredoxin (R12423, EC 2.8.1.8). Catalysed by lipoyl synthase: Acry_2824.
Step 3: From the substrate of step 1: Octanoyl-[acp] => [Glycine cleavage system H]-N6-octanoyl-L-lysine. Octanoyl-[acp] + Glycine cleavage system H <=> [Glycine cleavage system H]-N6-octanoyl-L-lysine + Acyl-carrier protein (R12428, EC 2.3.1.181). Catalysed by lipoyl(octanoyl) transferase: Acry_2290.
Step 4: [Glycine cleavage system H]-N6-octanoyl-L-lysine => Dihydrolipoylprotein. [Glycine cleavage system H]-N6-octanoyl-L-lysine + [Fe-S] cluster scaffold protein carrying a [4Fe-4S]2+ cluster + 2 S-Adenosyl-L-methionine + 2 Reduced [2Fe-2S] ferredoxin + 8 H+ <=> Dihydrolipoylprotein + [Fe-S] cluster scaffold protein + 2 Hydrogen sulfide + 4 Fe2+ + 2 L-Methionine + 2 5'-Deoxyadenosine + 2 Oxidized [2Fe-2S] ferredoxin (R12424, EC 2.8.1.8). Catalysed by lipoyl synthase: Acry_2824.

Glutathione biosynthesis, glutamate => glutathione (module M00118, complete in this genome)
Step 1: L-Glutamate => gamma-L-Glutamyl-L-cysteine. ATP + L-Glutamate + L-Cysteine <=> ADP + Orthophosphate + gamma-L-Glutamyl-L-cysteine (R00894, EC 6.3.2.2). Catalysed by glutamate---cysteine ligase: Acry_1875.
Step 2: gamma-L-Glutamyl-L-cysteine => Glutathione. ATP + gamma-L-Glutamyl-L-cysteine + Glycine <=> ADP + Orthophosphate + Glutathione (R00497, EC 6.3.2.3). Catalysed by glutathione synthase: Acry_2025.

Heme biosynthesis, plants and bacteria, glutamate => heme (module M00121, partly present)
Step 1: L-Glutamate => L-Glutamyl-tRNA(Glu). tRNA(Glu) + L-Glutamate + ATP <=> L-Glutamyl-tRNA(Glu) + Diphosphate + AMP (R05578, EC 6.1.1.17). Catalysed by glutamyl-tRNA synthetase: Acry_1959, Acry_2675.
Step 2: L-Glutamyl-tRNA(Glu) => (S)-4-Amino-5-oxopentanoate. Reaction R04109. No gene is listed for this step.
Step 3: (S)-4-Amino-5-oxopentanoate => 5-Aminolevulinate. Reaction R02272. No gene is listed for this step.
Step 4: 5-Aminolevulinate => Porphobilinogen. 2 5-Aminolevulinate <=> Porphobilinogen + 2 H2O (R00036, EC 4.2.1.24). Catalysed by porphobilinogen synthase: Acry_0181.
Step 5: Porphobilinogen => Hydroxymethylbilane. 4 Porphobilinogen + H2O <=> Hydroxymethylbilane + 4 Ammonia (R00084, EC 2.5.1.61). Catalysed by hydroxymethylbilane synthase: Acry_0128.
Step 6: Hydroxymethylbilane => Uroporphyrinogen III. Hydroxymethylbilane <=> Uroporphyrinogen III + H2O (R03165, EC 4.2.1.75). Catalysed by uroporphyrinogen-III synthase: Acry_0127.
Step 7: Uroporphyrinogen III => Coproporphyrinogen III. Uroporphyrinogen III <=> Coproporphyrinogen III + 4 CO2 (R03197, EC 4.1.1.37). Catalysed by uroporphyrinogen decarboxylase: Acry_2475.
Step 8: Coproporphyrinogen III => Protoporphyrinogen IX. Coproporphyrinogen III + Oxygen <=> Protoporphyrinogen IX + 2 CO2 + 2 H2O (R03220, EC 1.3.3.3). Catalysed by coproporphyrinogen III oxidase: Acry_2944. Alternatively: Coproporphyrinogen III + 2 S-Adenosyl-L-methionine <=> Protoporphyrinogen IX + 2 CO2 + 2 L-Methionine + 2 5'-Deoxyadenosine (R06895, EC 1.3.98.3). Catalysed by oxygen-independent coproporphyrinogen III oxidase: Acry_1560.
Step 9: Protoporphyrinogen IX => Protoporphyrin. Protoporphyrinogen IX + 3 Acceptor <=> Protoporphyrin + 3 Reduced acceptor (R12605, EC 1.3.99.-). Catalysed by protoporphyrinogen IX oxidase: Acry_1839, Acry_2472.
Step 10: Protoporphyrin => Heme. Protoporphyrin + Fe2+ <=> Heme + 2 H+ (R00310, EC 4.98.1.1). Catalysed by protoporphyrin/coproporphyrin ferrochelatase: Acry_2474.

Riboflavin biosynthesis, plants and bacteria, GTP => riboflavin/FMN/FAD (module M00125, partly present)
Step 1: GTP => 2,5-Diamino-6-(5-phospho-D-ribosylamino)pyrimidin-4(3H)-one. GTP + 4 H2O <=> Formate + 2,5-Diamino-6-(5-phospho-D-ribosylamino)pyrimidin-4(3H)-one + 2 Orthophosphate (R00425, EC 3.5.4.25). Catalysed by GTP cyclohydrolase II: Acry_2815; 3,4-dihydroxy 2-butanone 4-phosphate synthase / GTP cyclohydrolase II: Acry_2119.
Step 2: 2,5-Diamino-6-(5-phospho-D-ribosylamino)pyrimidin-4(3H)-one => 5-Amino-6-(5'-phosphoribosylamino)uracil. 2,5-Diamino-6-(5-phospho-D-ribosylamino)pyrimidin-4(3H)-one + H2O <=> 5-Amino-6-(5'-phosphoribosylamino)uracil + Ammonia (R03459, EC 3.5.4.26). Catalysed by diaminohydroxyphosphoribosylaminopyrimidine deaminase / 5-amino-6-(5-phosphoribosylamino)uracil reductase: Acry_2121.
Step 3: 5-Amino-6-(5'-phosphoribosylamino)uracil => 5-Amino-6-(5'-phospho-D-ribitylamino)uracil. 5-Amino-6-(5'-phospho-D-ribitylamino)uracil + NADP+ <=> 5-Amino-6-(5'-phosphoribosylamino)uracil + NADPH + H+ (R03458, EC 1.1.1.193). Catalysed by diaminohydroxyphosphoribosylaminopyrimidine deaminase / 5-amino-6-(5-phosphoribosylamino)uracil reductase: Acry_2121.
Step 4: 5-Amino-6-(5'-phospho-D-ribitylamino)uracil => 5-Amino-6-(1-D-ribitylamino)uracil. Reaction R07280. No gene is listed for this step.
Step 5: New starting compound: D-Ribulose 5-phosphate => L-3,4-Dihydroxybutan-2-one 4-phosphate. D-Ribulose 5-phosphate <=> L-3,4-Dihydroxybutan-2-one 4-phosphate + Formate (R07281, EC 4.1.99.12). Catalysed by 3,4-dihydroxy 2-butanone 4-phosphate synthase / GTP cyclohydrolase II: Acry_2119.
Step 6: 5-Amino-6-(1-D-ribitylamino)uracil + L-3,4-Dihydroxybutan-2-one 4-phosphate => 6,7-Dimethyl-8-(D-ribityl)lumazine. 5-Amino-6-(1-D-ribitylamino)uracil + L-3,4-Dihydroxybutan-2-one 4-phosphate <=> 6,7-Dimethyl-8-(D-ribityl)lumazine + 2 H2O + Orthophosphate (R04457, EC 2.5.1.78). Catalysed by 6,7-dimethyl-8-ribityllumazine synthase: Acry_2118.
Step 7: 6,7-Dimethyl-8-(D-ribityl)lumazine => Riboflavin. 2 6,7-Dimethyl-8-(D-ribityl)lumazine <=> Riboflavin + 5-Amino-6-(1-D-ribitylamino)uracil (R00066, EC 2.5.1.9). Catalysed by riboflavin synthase: Acry_2120.
Step 8: Riboflavin => FMN. ATP + Riboflavin <=> ADP + FMN (R00549, EC 2.7.1.26). Catalysed by riboflavin kinase / FMN adenylyltransferase: Acry_0583.
Step 9: FMN => FAD. ATP + FMN <=> Diphosphate + FAD (R00161, EC 2.7.7.2). Catalysed by riboflavin kinase / FMN adenylyltransferase: Acry_0583.

Pimeloyl-ACP biosynthesis, BioC-BioH pathway, malonyl-ACP => pimeloyl-ACP (module M00572, partly present)
Step 1: Malonyl-[acyl-carrier protein] => Malonyl-[acp] methyl ester. Reaction R09543. No gene is listed for this step.
Step 2: Malonyl-[acp] methyl ester => 3-Ketoglutaryl-[acp] methyl ester. Malonyl-[acp] methyl ester + Malonyl-[acyl-carrier protein] <=> 3-Ketoglutaryl-[acp] methyl ester + CO2 + Acyl-carrier protein (R10115, EC 2.3.1.179). Catalysed by 3-oxoacyl-[acyl-carrier-protein] synthase II: Acry_1528.
Step 3: 3-Ketoglutaryl-[acp] methyl ester => 3-Hydroxyglutaryl-[acp] methyl ester. 3-Ketoglutaryl-[acp] methyl ester + NADPH + H+ <=> 3-Hydroxyglutaryl-[acp] methyl ester + NADP+ (R10116, EC 1.1.1.100). Catalysed by 3-oxoacyl-[acyl-carrier protein] reductase: Acry_1259, Acry_1526, Acry_1641, Acry_1860.
Step 4: 3-Hydroxyglutaryl-[acp] methyl ester => Enoylglutaryl-[acp] methyl ester. 3-Hydroxyglutaryl-[acp] methyl ester <=> Enoylglutaryl-[acp] methyl ester + H2O (R10117, EC 4.2.1.59). Catalysed by 3-hydroxyacyl-[acyl-carrier-protein] dehydratase: Acry_2447.
Step 5: Enoylglutaryl-[acp] methyl ester => Glutaryl-[acp] methyl ester. Enoylglutaryl-[acp] methyl ester + NADPH + H+ <=> Glutaryl-[acp] methyl ester + NADP+ (R10118, EC 1.3.1.10). Catalysed by enoyl-[acyl-carrier protein] reductase I: Acry_0830, Acry_3029.
Step 6: Glutaryl-[acp] methyl ester => 3-Ketopimeloyl-[acp] methyl ester. Glutaryl-[acp] methyl ester + Malonyl-[acyl-carrier protein] <=> 3-Ketopimeloyl-[acp] methyl ester + CO2 + Acyl-carrier protein (R10119, EC 2.3.1.179). Catalysed by 3-oxoacyl-[acyl-carrier-protein] synthase II: Acry_1528.
Step 7: 3-Ketopimeloyl-[acp] methyl ester => 3-Hydroxypimeloyl-[acp] methyl ester. 3-Ketopimeloyl-[acp] methyl ester + NADPH + H+ <=> 3-Hydroxypimeloyl-[acp] methyl ester + NADP+ (R10120, EC 1.1.1.100). Catalysed by 3-oxoacyl-[acyl-carrier protein] reductase: Acry_1259, Acry_1526, Acry_1641, Acry_1860.
Step 8: 3-Hydroxypimeloyl-[acp] methyl ester => Enoylpimeloyl-[acp] methyl ester. 3-Hydroxypimeloyl-[acp] methyl ester <=> Enoylpimeloyl-[acp] methyl ester + H2O (R10121, EC 4.2.1.59). Catalysed by 3-hydroxyacyl-[acyl-carrier-protein] dehydratase: Acry_2447.
Step 9: Enoylpimeloyl-[acp] methyl ester => Pimeloyl-[acyl-carrier protein] methyl ester. Enoylpimeloyl-[acp] methyl ester + NADPH + H+ <=> Pimeloyl-[acyl-carrier protein] methyl ester + NADP+ (R10122, EC 1.3.1.10). Catalysed by enoyl-[acyl-carrier protein] reductase I: Acry_0830, Acry_3029.
Step 10: Pimeloyl-[acyl-carrier protein] methyl ester => Pimeloyl-[acyl-carrier protein]. Reaction R09725. No gene is listed for this step.

De novo pyrimidine biosynthesis, glutamine (+ PRPP) => UMP (module M00051, partly present)
Step 1: L-Glutamine => Carbamoyl phosphate. 2 ATP + L-Glutamine + HCO3- + H2O <=> 2 ADP + Orthophosphate + L-Glutamate + Carbamoyl phosphate (R00575, EC 6.3.5.5). Catalysed by carbamoyl-phosphate synthase large subunit: Acry_0911; carbamoyl-phosphate synthase small subunit: Acry_0912.
Step 2: Carbamoyl phosphate => N-Carbamoyl-L-aspartate. Carbamoyl phosphate + L-Aspartate <=> Orthophosphate + N-Carbamoyl-L-aspartate (R01397, EC 2.1.3.2). Catalysed by aspartate carbamoyltransferase catalytic subunit: Acry_0733.
Step 3: N-Carbamoyl-L-aspartate => (S)-Dihydroorotate. (S)-Dihydroorotate + H2O <=> N-Carbamoyl-L-aspartate (R01993, EC 3.5.2.3). Catalysed by dihydroorotase: Acry_0266, Acry_0732.
Step 4: (S)-Dihydroorotate => Orotate. (S)-Dihydroorotate + Quinone <=> Orotate + Hydroquinone (R01868, EC 1.3.5.2). Catalysed by dihydroorotate dehydrogenase: Acry_1961.
Step 5: Orotate + 5-Phospho-alpha-D-ribose 1-diphosphate => Orotidine 5'-phosphate. Orotidine 5'-phosphate + Diphosphate <=> Orotate + 5-Phospho-alpha-D-ribose 1-diphosphate (R01870, EC 2.4.2.10). Catalysed by orotate phosphoribosyltransferase: Acry_0566.
Step 6: Orotidine 5'-phosphate => UMP. Orotidine 5'-phosphate <=> UMP + CO2 (R00965, EC 4.1.1.23). Catalysed by orotidine-5'-phosphate decarboxylase: Acry_1721.

Ubiquinone biosynthesis, prokaryotes, chorismate (+ polyprenyl-PP) => ubiquinol (module M00117, partly present)
Step 1: Chorismate <=> 4-Hydroxybenzoate. Reaction R01302. No gene is listed for this step.
Step 2: 4-Hydroxybenzoate + all-trans-Polyprenyl diphosphate => 4-Hydroxy-3-polyprenylbenzoate. all-trans-Polyprenyl diphosphate + 4-Hydroxybenzoate <=> 4-Hydroxy-3-polyprenylbenzoate + Diphosphate (R05000, EC 2.5.1.39). Catalysed by 4-hydroxybenzoate polyprenyltransferase: Acry_1877.
Step 3: 4-Hydroxy-3-polyprenylbenzoate => 2-Polyprenylphenol. Reaction R04985. No gene is listed for this step.
Step 4: 2-Polyprenylphenol => 2-Polyprenyl-6-hydroxyphenol. Reaction R08768. No gene is listed for this step.
Step 5: 2-Polyprenyl-6-hydroxyphenol => 2-Polyprenyl-6-methoxyphenol. 2-Polyprenyl-6-hydroxyphenol + S-Adenosyl-L-methionine <=> 2-Polyprenyl-6-methoxyphenol + S-Adenosyl-L-homocysteine (R08769, EC 2.1.1.222). Catalysed by 2-polyprenyl-6-hydroxyphenyl methylase / 3-demethylubiquinone-9 3-methyltransferase: Acry_1007.
Step 6: 2-Polyprenyl-6-methoxyphenol => 2-Methoxy-6-all-trans-polyprenyl-1,4-benzoquinol. 2-Polyprenyl-6-methoxyphenol + Oxygen <=> 2-Methoxy-6-all-trans-polyprenyl-1,4-benzoquinol + H2O (R12658, EC 1.14.13.-). Catalysed by 2-octaprenyl-6-methoxyphenol hydroxylase: Acry_0376.
Step 7: 2-Methoxy-6-all-trans-polyprenyl-1,4-benzoquinol => 5-Methoxy-2-methyl-3-(all-trans-polyprenyl)benzene-1,4-diol. S-Adenosyl-L-methionine + 2-Methoxy-6-all-trans-polyprenyl-1,4-benzoquinol <=> S-Adenosyl-L-homocysteine + 5-Methoxy-2-methyl-3-(all-trans-polyprenyl)benzene-1,4-diol (R09737, EC 2.1.1.201). Catalysed by demethylmenaquinone methyltransferase / 2-methoxy-6-polyprenyl-1,4-benzoquinol methylase: Acry_1724.
Step 8: 5-Methoxy-2-methyl-3-(all-trans-polyprenyl)benzene-1,4-diol => 3-Demethylubiquinol. 5-Methoxy-2-methyl-3-(all-trans-polyprenyl)benzene-1,4-diol + Reduced acceptor + Oxygen <=> 3-Demethylubiquinol + Acceptor + H2O (R12067, EC 1.14.99.60). Catalysed by 3-demethoxyubiquinol 3-hydroxylase: Acry_0153.
Step 9: 3-Demethylubiquinol => Ubiquinol. S-Adenosyl-L-methionine + 3-Demethylubiquinol <=> S-Adenosyl-L-homocysteine + Ubiquinol (R12657, EC 2.1.1.64). Catalysed by 2-polyprenyl-6-hydroxyphenyl methylase / 3-demethylubiquinone-9 3-methyltransferase: Acry_1007.

Thiamine biosynthesis, prokaryotes, AIR (+ DXP/glycine) => TMP/TPP (module M00895, partly present)
Step 1: Sulfur-carrier protein => Adenylyl-[sulfur-carrier protein]. Reaction R07459. No gene is listed for this step.
Step 2: Adenylyl-[sulfur-carrier protein] => Thiocarboxy-[sulfur-carrier protein]. Reaction R07461. No gene is listed for this step.
Step 3: New starting compound: Glycine => Iminoglycine. Glycine + Oxygen <=> Iminoglycine + Hydrogen peroxide (R07463, EC 1.4.3.19). Catalysed by glycine oxidase: Acry_0964.
Step 4: 1-Deoxy-D-xylulose 5-phosphate + Iminoglycine + Thiocarboxy-[sulfur-carrier protein] => 2-[(2R,5Z)-2-Carboxy-4-methylthiazol-5(2H)-ylidene]ethyl phosphate. 1-Deoxy-D-xylulose 5-phosphate + Iminoglycine + Thiocarboxy-[sulfur-carrier protein] <=> 2-[(2R,5Z)-2-Carboxy-4-methylthiazol-5(2H)-ylidene]ethyl phosphate + Sulfur-carrier protein + 2 H2O (R10247, EC 2.8.1.10). Catalysed by thiazole synthase: Acry_0962.
Step 5: 2-[(2R,5Z)-2-Carboxy-4-methylthiazol-5(2H)-ylidene]ethyl phosphate => 2-(2-Carboxy-4-methylthiazol-5-yl)ethyl phosphate. Reaction R09977. No gene is listed for this step.
Step 6: New starting compound: Aminoimidazole ribotide => 4-Amino-2-methyl-5-(phosphooxymethyl)pyrimidine. Aminoimidazole ribotide + S-Adenosyl-L-methionine <=> 4-Amino-2-methyl-5-(phosphooxymethyl)pyrimidine + 5'-Deoxyadenosine + L-Methionine + Formate + CO (R03472, EC 4.1.99.17). Catalysed by phosphomethylpyrimidine synthase: Acry_0965.
Step 7: 4-Amino-2-methyl-5-(phosphooxymethyl)pyrimidine => 4-Amino-5-hydroxymethyl-2-methylpyrimidine diphosphate. ATP + 4-Amino-2-methyl-5-(phosphooxymethyl)pyrimidine <=> ADP + 4-Amino-5-hydroxymethyl-2-methylpyrimidine diphosphate (R04509, EC 2.7.4.7). Catalysed by hydroxymethylpyrimidine/phosphomethylpyrimidine kinase: Acry_0818.
Step 8: 4-Amino-5-hydroxymethyl-2-methylpyrimidine diphosphate + 2-(2-Carboxy-4-methylthiazol-5-yl)ethyl phosphate => Thiamin monophosphate. 4-Amino-5-hydroxymethyl-2-methylpyrimidine diphosphate + 2-(2-Carboxy-4-methylthiazol-5-yl)ethyl phosphate <=> Thiamin monophosphate + Diphosphate + CO2 (R10712, EC 2.5.1.3). Catalysed by thiamine-phosphate pyrophosphorylase: Acry_0381, Acry_2053.
Step 9: Thiamin monophosphate => Thiamin diphosphate. ATP + Thiamin monophosphate <=> ADP + Thiamin diphosphate (R00617, EC 2.7.4.16). Catalysed by thiamine-monophosphate kinase: Acry_2116.

Ubiquinone biosynthesis, O2-independent, prokaryotes, chorismate (+ polyprenyl-PP) => ubiquinol (module M00989, partly present)
Step 1: Chorismate <=> 4-Hydroxybenzoate. Reaction R01302. No gene is listed for this step.
Step 2: 4-Hydroxybenzoate + all-trans-Polyprenyl diphosphate => 4-Hydroxy-3-polyprenylbenzoate. Reaction R05000 (Acry_1877), as in step 2 of module M00117.
Step 3: 4-Hydroxy-3-polyprenylbenzoate => 2-Polyprenylphenol. Reaction R04985. No gene is listed for this step.
Step 4: 2-Polyprenylphenol => 2-Polyprenyl-6-hydroxyphenol. 2-Polyprenylphenol + Prephenate + Acceptor <=> 2-Polyprenyl-6-hydroxyphenol + Phenylpyruvate + CO2 + Reduced acceptor (R13439, EC 1.97.1.15). Catalysed by 2-(all-trans-polyprenyl)phenol 6-hydroxylase (prephenate) UbiU: Acry_3475; 2-(all-trans-polyprenyl)phenol 6-hydroxylase (prephenate) UbiV: Acry_3476.
Step 5: 2-Polyprenyl-6-hydroxyphenol => 2-Polyprenyl-6-methoxyphenol. Reaction R08769 (Acry_1007), as in step 5 of module M00117.
Step 6: 2-Polyprenyl-6-methoxyphenol => 2-Methoxy-6-all-trans-polyprenyl-1,4-benzoquinol. 2-Polyprenyl-6-methoxyphenol + Prephenate + Acceptor <=> 2-Methoxy-6-all-trans-polyprenyl-1,4-benzoquinol + Phenylpyruvate + CO2 + Reduced acceptor (R13440, EC 1.97.1.15). Catalysed by 2-(all-trans-polyprenyl)phenol 6-hydroxylase (prephenate) UbiU: Acry_3475; 2-(all-trans-polyprenyl)phenol 6-hydroxylase (prephenate) UbiV: Acry_3476.
Step 7: 2-Methoxy-6-all-trans-polyprenyl-1,4-benzoquinol => 5-Methoxy-2-methyl-3-(all-trans-polyprenyl)benzene-1,4-diol. Reaction R09737 (Acry_1724), as in step 7 of module M00117.
Step 8: 5-Methoxy-2-methyl-3-(all-trans-polyprenyl)benzene-1,4-diol => 3-Demethylubiquinol. 5-Methoxy-2-methyl-3-(all-trans-polyprenyl)benzene-1,4-diol + Prephenate + Acceptor <=> 3-Demethylubiquinol + Phenylpyruvate + CO2 + Reduced acceptor (R13441, EC 1.97.1.15). Catalysed by 2-(all-trans-polyprenyl)phenol 6-hydroxylase (prephenate) UbiU: Acry_3475; 2-(all-trans-polyprenyl)phenol 6-hydroxylase (prephenate) UbiV: Acry_3476.
Step 9: 3-Demethylubiquinol => Ubiquinol. Reaction R12657 (Acry_1007), as in step 9 of module M00117.

Pyridoxal phosphate biosynthesis, erythrose-4P => pyridoxal-P (module M00124, partly present)
Step 1: D-Erythrose 4-phosphate <=> 4-Phospho-D-erythronate. Reaction R01825. No gene is listed for this step.
Step 2: 4-Phospho-D-erythronate <=> 2-Oxo-3-hydroxy-4-phosphobutanoate. Reaction R04210. No gene is listed for this step.
Step 3: 2-Oxo-3-hydroxy-4-phosphobutanoate <=> O-Phospho-4-hydroxy-L-threonine. O-Phospho-4-hydroxy-L-threonine + 2-Oxoglutarate <=> 2-Oxo-3-hydroxy-4-phosphobutanoate + L-Glutamate (R05085, EC 2.6.1.52). Catalysed by phosphoserine aminotransferase: Acry_2651.
Step 4: O-Phospho-4-hydroxy-L-threonine => 2-Amino-3-oxo-4-phosphonooxybutyrate. O-Phospho-4-hydroxy-L-threonine + NAD+ <=> 2-Amino-3-oxo-4-phosphonooxybutyrate + NADH + H+ (R05681, EC 1.1.1.262). Catalysed by 4-hydroxythreonine-4-phosphate dehydrogenase: Acry_2630.
Step 5: 2-Amino-3-oxo-4-phosphonooxybutyrate => 3-Amino-2-oxopropyl phosphate. 2-Amino-3-oxo-4-phosphonooxybutyrate <=> 3-Amino-2-oxopropyl phosphate + CO2 (R07406, EC 1.1.1.262). Catalysed by 4-hydroxythreonine-4-phosphate dehydrogenase: Acry_2630.
Step 6: 3-Amino-2-oxopropyl phosphate => Pyridoxine phosphate. 3-Amino-2-oxopropyl phosphate + 1-Deoxy-D-xylulose 5-phosphate <=> Pyridoxine phosphate + Orthophosphate + 2 H2O (R05838, EC 2.6.99.2). Catalysed by pyridoxine 5-phosphate synthase: Acry_2629.
Step 7: Pyridoxine phosphate => Pyridoxal phosphate. Pyridoxine phosphate + Oxygen <=> Hydrogen peroxide + Pyridoxal phosphate (R00278, EC 1.4.3.5). Catalysed by pyridoxamine 5'-phosphate oxidase: Acry_0829, Acry_2110.

Siroheme biosynthesis, glutamyl-tRNA => siroheme (module M00846, partly present)
Step 1: L-Glutamyl-tRNA(Glu) => (S)-4-Amino-5-oxopentanoate. Reaction R04109. No gene is listed for this step.
Step 2: (S)-4-Amino-5-oxopentanoate => 5-Aminolevulinate. Reaction R02272. No gene is listed for this step.
Step 3: 5-Aminolevulinate => Porphobilinogen. Reaction R00036 (Acry_0181), as in step 4 of module M00121.
Step 4: Porphobilinogen => Hydroxymethylbilane. Reaction R00084 (Acry_0128), as in step 5 of module M00121.
Step 5: Hydroxymethylbilane => Uroporphyrinogen III. Reaction R03165 (Acry_0127), as in step 6 of module M00121.
Step 6: Uroporphyrinogen III => Precorrin 2. 2 S-Adenosyl-L-methionine + Uroporphyrinogen III <=> 2 S-Adenosyl-L-homocysteine + Precorrin 2 (R03194, EC 2.1.1.107). Catalysed by uroporphyrin-III C-methyltransferase: Acry_2802, Acry_3285.
Step 7: Precorrin 2 => Sirohydrochlorin. Precorrin 2 + NAD+ <=> Sirohydrochlorin + NADH + H+ (R03947, EC 1.3.1.76). Catalysed by precorrin-2 dehydrogenase: Acry_2803, Acry_3286.
Step 8: Sirohydrochlorin => Siroheme. Reaction R02864. No gene is listed for this step.

NAD biosynthesis, aspartate => quinolinate => NAD (module M00115, partly present)
Step 1: L-Aspartate => Iminoaspartate. L-Aspartate + Oxygen <=> Iminoaspartate + Hydrogen peroxide (R00481, EC 1.4.3.16). Catalysed by L-aspartate oxidase: Acry_1542.
Step 2: Iminoaspartate => Quinolinate. Quinolinate + 2 H2O + Orthophosphate <=> Iminoaspartate + Glycerone phosphate (R04292, EC 2.5.1.72). Catalysed by quinolinate synthase: Acry_1541.
Step 3: Quinolinate => Nicotinate D-ribonucleotide. Nicotinate D-ribonucleotide + Diphosphate + CO2 <=> Quinolinate + 5-Phospho-alpha-D-ribose 1-diphosphate (R03348, EC 2.4.2.19). Catalysed by nicotinate-nucleotide pyrophosphorylase (carboxylating): Acry_1543.
Step 4: Nicotinate D-ribonucleotide => Deamino-NAD+. Reaction R03005. No gene is listed for this step.
Step 5: Deamino-NAD+ => NAD+. ATP + Deamino-NAD+ + Ammonia <=> AMP + Diphosphate + NAD+ (R00189, EC 6.3.1.5). Catalysed by NAD+ synthase: Acry_1986.

Pantothenate biosynthesis, valine/L-aspartate => pantothenate (module M00119, partly present)
Step 1: L-Valine <=> 3-Methyl-2-oxobutanoic acid. L-Valine + 2-Oxoglutarate <=> 3-Methyl-2-oxobutanoic acid + L-Glutamate (R01214, EC 2.6.1.42). Catalysed by branched-chain amino acid aminotransferase: Acry_0850.
Step 2: 3-Methyl-2-oxobutanoic acid => 2-Dehydropantoate. 5,10-Methylenetetrahydrofolate + 3-Methyl-2-oxobutanoic acid + H2O <=> Tetrahydrofolate + 2-Dehydropantoate (R01226, EC 2.1.2.11). Catalysed by 3-methyl-2-oxobutanoate hydroxymethyltransferase: Acry_0665.
Step 3: 2-Dehydropantoate => (R)-Pantoate. (R)-Pantoate + NADP+ <=> 2-Dehydropantoate + NADPH + H+ (R02472, EC 1.1.1.169). Catalysed by 2-dehydropantoate 2-reductase: Acry_0191, Acry_2462.
Step 4: New starting compound: L-Aspartate => beta-Alanine. Reaction R00489. No gene is listed for this step.
Step 5: (R)-Pantoate + beta-Alanine => Pantothenate. ATP + (R)-Pantoate + beta-Alanine <=> AMP + Diphosphate + Pantothenate (R02473, EC 6.3.2.1). Catalysed by pantoate--beta-alanine ligase: Acry_0555.

Further reactions
- Hydrogenobyrinate a,c diamide => Cob(II)yrinate a,c diamide. Hydrogenobyrinate a,c diamide + Cobalt ion + ATP + H2O <=> Cob(II)yrinate a,c diamide + Orthophosphate + ADP + H+ (R05227, EC 6.6.1.2). Catalysed by cobaltochelatase CobS: Acry_1712; cobaltochelatase CobT: Acry_1711.
- Demethylmenaquinol => Menaquinol. Demethylmenaquinol + S-Adenosyl-L-methionine <=> Menaquinol + S-Adenosyl-L-homocysteine (R09736, EC 2.1.1.163). Catalysed by demethylmenaquinone methyltransferase / 2-methoxy-6-polyprenyl-1,4-benzoquinol methylase: Acry_1724.
- Cob(II)yrinate a,c diamide => Adenosyl cobyrinate a,c diamide. 2 ATP + 2 Cob(II)yrinate a,c diamide + [Reduced NADPH---hemoprotein reductase] <=> 2 Triphosphate + 2 Adenosyl cobyrinate a,c diamide + [Oxidized NADPH---hemoprotein reductase] (R12184, EC 2.5.1.17). Catalysed by cob(I)alamin adenosyltransferase: Acry_1537.
- N1-(5-Phospho-alpha-D-ribosyl)-5,6-dimethylbenzimidazole => alpha-Ribazole. N1-(5-Phospho-alpha-D-ribosyl)-5,6-dimethylbenzimidazole + H2O <=> alpha-Ribazole + Orthophosphate (R04594, EC 3.1.3.73). Catalysed by alpha-ribazole phosphatase: Acry_0433.
- Coproporphyrin III => Fe-coproporphyrin III. Fe-coproporphyrin III + 2 H+ <=> Coproporphyrin III + Fe2+ (R11329, EC 4.99.1.9). Catalysed by protoporphyrin/coproporphyrin ferrochelatase: Acry_2474.
- L-Formylkynurenine => L-Kynurenine. L-Formylkynurenine + H2O <=> Formate + L-Kynurenine (R01959, EC 3.5.1.9). Catalysed by arylformamidase: Acry_0322, Acry_1431.
- 3-Methoxy-4-hydroxy-5-polyprenylbenzoate => 2-Polyprenyl-6-methoxyphenol. 3-Methoxy-4-hydroxy-5-polyprenylbenzoate <=> 2-Polyprenyl-6-methoxyphenol + CO2 (R08772, EC 4.1.1.130). Catalysed by 4-hydroxy-3-methoxy-5-polyprenylbenzoate decarboxylase: Acry_0602.
- Glycine => 5-Aminolevulinate. Succinyl-CoA + Glycine <=> 5-Aminolevulinate + CoA + CO2 (R00830, EC 2.3.1.37). Catalysed by 5-aminolevulinate synthase: Acry_0044.
- 7,8-Dihydroneopterin => 6-(Hydroxymethyl)-7,8-dihydropterin. 7,8-Dihydroneopterin <=> Glycolaldehyde + 6-(Hydroxymethyl)-7,8-dihydropterin (R03504, EC 4.1.2.25). Catalysed by 7,8-dihydroneopterin aldolase/epimerase/oxygenase: Acry_2481.
- 6-(Hydroxymethyl)-7,8-dihydropterin => Dihydropteroate. 6-(Hydroxymethyl)-7,8-dihydropterin + 4-Aminobenzoate <=> Dihydropteroate + H2O (R03066, EC 2.5.1.15). Catalysed by dihydropteroate synthase: Acry_0816.
- 6-Hydroxymethyl-7,8-dihydropterin diphosphate => Dihydropteroate. 6-Hydroxymethyl-7,8-dihydropterin diphosphate + 4-Aminobenzoate <=> Diphosphate + Dihydropteroate (R03067, EC 2.5.1.15). Catalysed by dihydropteroate synthase: Acry_0816.
- Dihydropteroate => Dihydrofolate. ATP + Dihydropteroate + L-Glutamate <=> ADP + Orthophosphate + Dihydrofolate (R02237, EC 6.3.2.12, 6.3.2.17). Catalysed by dihydrofolate synthase / folylpolyglutamate synthase: Acry_0844.
- D-Glucose 1-phosphate => UDP-glucose. UTP + D-Glucose 1-phosphate <=> Diphosphate + UDP-glucose (R00289, EC 2.7.7.9). Catalysed by UTP--glucose-1-phosphate uridylyltransferase: Acry_1022.
- UDP-glucose => UDP-glucuronate. UDP-glucose + H2O + 2 NAD+ <=> UDP-glucuronate + 2 NADH + 2 H+ (R00286, EC 1.1.1.22). Catalysed by UDPglucose 6-dehydrogenase: Acry_0210, Acry_1348.
- L-Gulonate => L-Gulono-1,4-lactone. L-Gulono-1,4-lactone + H2O <=> L-Gulonate (R02933, EC 3.1.1.17). Catalysed by gluconolactonase: Acry_2591, Acry_2596.
- 3-Aminopropanal => beta-Alanine. 3-Aminopropanal + NAD+ + H2O <=> beta-Alanine + NADH + H+ (R00904, EC 1.2.1.3). Catalysed by aldehyde dehydrogenase (NAD+): Acry_1254.
- 8-Amino-7-(carboxyamino)nonanoate => Dethiobiotin. 8-Amino-7-(carboxyamino)nonanoate + ATP <=> Dethiobiotin + ADP + Orthophosphate (R12934, EC 6.3.3.3). Catalysed by dethiobiotin synthetase: Acry_1867.
- D-Ribose 5-phosphate + D-Glyceraldehyde 3-phosphate + L-Glutamine => Pyridoxal phosphate. D-Ribose 5-phosphate + D-Glyceraldehyde 3-phosphate + L-Glutamine <=> Pyridoxal phosphate + L-Glutamate + 3 H2O + Orthophosphate (R10089, EC 4.3.3.6). Catalysed by pyridoxal 5'-phosphate synthase pdxS subunit: Acry_3478; pyridoxal 5'-phosphate synthase pdxT subunit: Acry_3479.
- Phylloquinone => Phylloquinol. Phylloquinone + NADH + H+ <=> Phylloquinol + NAD+ (R03816, EC 1.6.5.2). Catalysed by NAD(P)H dehydrogenase (quinone): Acry_2002.
- Heme => Heme O. Heme + H2O + trans,trans-Farnesyl diphosphate <=> Heme O + Diphosphate (R07411, EC 2.5.1.141). Catalysed by heme o synthase: Acry_2165.
- Heme O => Heme A. Heme O + H2O + 2 Acceptor <=> Heme A + 2 Reduced acceptor (R07412, EC 1.17.99.9). Catalysed by heme a synthase: Acry_1224, Acry_1225.
- GTP => 7,8-Dihydroneopterin 3'-triphosphate. GTP + H2O <=> 7,8-Dihydroneopterin 3'-triphosphate + Formate (R00424, EC 3.5.4.16). Catalysed by GTP cyclohydrolase IA: Acry_2660.
- 7,8-Dihydroneopterin 3'-triphosphate => 6-Pyruvoyltetrahydropterin. 7,8-Dihydroneopterin 3'-triphosphate <=> 6-Pyruvoyltetrahydropterin + Triphosphate (R04286, EC 4.2.3.12). Catalysed by 6-pyruvoyltetrahydropterin/6-carboxytetrahydropterin synthase: Acry_2756.
- 4-Methyl-5-(2-phosphooxyethyl)thiazole + 4-Amino-5-hydroxymethyl-2-methylpyrimidine diphosphate => Thiamin monophosphate. 4-Amino-5-hydroxymethyl-2-methylpyrimidine diphosphate + 4-Methyl-5-(2-phosphooxyethyl)thiazole <=> Diphosphate + Thiamin monophosphate (R03223, EC 2.5.1.3). Catalysed by thiamine-phosphate pyrophosphorylase: Acry_0381, Acry_2053.
- Menaquinone => Menaquinol. Menaquinone + H+ + NADH <=> Menaquinol + NAD+ (R02964, EC 1.6.5.2). Catalysed by NAD(P)H dehydrogenase (quinone): Acry_2002.
- NAD+ => NADP+. ATP + NAD+ <=> ADP + NADP+ (R00104, EC 2.7.1.23). Catalysed by NAD+ kinase: Acry_3061.
- Tetrahydrofolate <=> THF-L-glutamate. ATP + Tetrahydrofolate + L-Glutamate <=> ADP + Orthophosphate + THF-L-glutamate (R00942, EC 6.3.2.17). Catalysed by dihydrofolate synthase / folylpolyglutamate synthase: Acry_0844.
- UDP-glucuronate <=> UDP-D-galacturonate (R01385, EC 5.1.3.6). Catalysed by UDP-glucuronate 4-epimerase: Acry_2353.
- 4-Amino-5-hydroxymethyl-2-methylpyrimidine => 4-Amino-2-methyl-5-(phosphooxymethyl)pyrimidine. ATP + 4-Amino-5-hydroxymethyl-2-methylpyrimidine <=> ADP + 4-Amino-2-methyl-5-(phosphooxymethyl)pyrimidine (R03471, EC 2.7.1.49). Catalysed by hydroxymethylpyrimidine/phosphomethylpyrimidine kinase: Acry_0818.
- Enzyme N6-(dihydrolipoyl)lysine <=> Enzyme N6-(lipoyl)lysine. Enzyme N6-(dihydrolipoyl)lysine + NAD+ <=> Enzyme N6-(lipoyl)lysine + NADH + H+ (R07618, EC 1.8.1.4). Catalysed by dihydrolipoyl dehydrogenase: Acry_1621, Acry_2823.
- Pyridoxal <=> Pyridoxal phosphate. ATP + Pyridoxal <=> ADP + Pyridoxal phosphate (R00174, EC 2.7.1.35). Catalysed by pyridoxine kinase: Acry_2881.
- L-Methionine => S-Adenosyl-L-methionine. Orthophosphate + Diphosphate + S-Adenosyl-L-methionine <=> ATP + L-Methionine + H2O (R00177, EC 2.5.1.6). Catalysed by S-adenosylmethionine synthetase: Acry_1054.
- Nicotinamide => Nicotinate. Nicotinamide + H2O <=> Nicotinate + Ammonia (R01268, EC 3.5.1.19). Catalysed by nicotinamidase/pyrazinamidase: Acry_0085.
- Nicotinate => Nicotinate D-ribonucleotide. Nicotinate D-ribonucleotide + Diphosphate + ADP + Orthophosphate <=> Nicotinate + 5-Phospho-alpha-D-ribose 1-diphosphate + ATP + H2O + H+ (R01724, EC 6.3.4.21). Catalysed by nicotinate phosphoribosyltransferase: Acry_1983, Acry_2057.
- Cob(I)alamin => Cobamide coenzyme. ATP + Cob(I)alamin <=> Triphosphate + Cobamide coenzyme (R01492, EC 2.5.1.17). Catalysed by cob(I)alamin adenosyltransferase: Acry_1537.
- Pyridoxine <=> Pyridoxine phosphate. ATP + Pyridoxine <=> ADP + Pyridoxine phosphate (R01909, EC 2.7.1.35). Catalysed by pyridoxine kinase: Acry_2881.
- L-Cysteine => [Enzyme]-S-sulfanylcysteine. [Enzyme]-cysteine + L-Cysteine <=> [Enzyme]-S-sulfanylcysteine + L-Alanine (R07460, EC 2.8.1.7). Catalysed by cysteine desulfurase: Acry_1766.
- THF-polyglutamate <=> THF-polyglutamate. ATP + THF-polyglutamate(n) + L-Glutamate <=> ADP + Orthophosphate + THF-polyglutamate(n+1) (R04241, EC 6.3.2.17). Catalysed by dihydrofolate synthase / folylpolyglutamate synthase: Acry_0844.

Other genes on the map
- Acry_0529: 2-amino-4-hydroxy-6-hydroxymethyldihydropteridine pyrophosphokinase [K00950; EC 2.7.6.3]
- Acry_3474: hypothetical protein [K24843]

Modules complete in this genome
- Adenine ribonucleotide biosynthesis, IMP => ADP,ATP (M00049)
- Pyrimidine ribonucleotide biosynthesis, UMP => UDP/UTP,CDP/CTP (M00052)
- C1-unit interconversion, prokaryotes (M00140)
- Glutathione biosynthesis, glutamate => glutathione (M00118)
- Coenzyme A biosynthesis, pantothenate => CoA (M00120)
- Biotin biosynthesis, pimeloyl-ACP/CoA => biotin (M00123)
- Lipoic acid biosynthesis, plants and bacteria, octanoyl-ACP => dihydrolipoyl-E2/H (M00881)
- Molybdenum cofactor biosynthesis, GTP => molybdenum cofactor (M00880)
- Pyridoxal phosphate biosynthesis, R5P + glyceraldehyde-3P + glutamine => pyridoxal-P (M00916)
